AGORA2 Streptococcus equi subsp zooepidemicus BHS5: Fructose and mannose metabolism
Organism: Streptococcus equi subsp zooepidemicus BHS5
4 reactions and 4 genes.

1. D-Fructose 1-Phosphate D-Glyceraldehyde-3-Phosphate-Lyase (FBA2), EC 4.1.2.13
   D-Fructose 1-phosphate ⇌ Dihydroxyacetone phosphate + D-Glyceraldehyde  (cytosol)
   Genes: SZBHS5_RS08895

2. Hexokinase (D-Fructose:ATP) (HEX7), EC 2.7.1.1, 2.7.1.4
   ATP + D-Fructose → ADP + D-Fructose 6-phosphate + H+  (cytosol)
   Genes: SZBHS5_RS02180

3. Mannose-6-Phosphate Isomerase (MAN6PI), EC 5.3.1.8
   D-Mannose 6-phosphate ⇌ D-Fructose 6-phosphate  (cytosol)
   Genes: SZBHS5_RS02185

4. sorbitol-6-phosphate dehydrogenase (SBTPD), EC 1.1.1.140
   NAD+ + D-Sorbitol 6-phosphate ⇌ D-Fructose 6-phosphate + H+ + NADH  (cytosol)
   Genes: SZBHS5_RS01170